A KEGG organism pathway
Organism: Streptomyces sp. S1D4-11 (Prokaryotes > Bacteria > Actinomycetota > Streptomyces)
The steps and any description are KEGG's general ones. This genome's genes are matched to them by orthology.

Reactions
- 1D-myo-Inositol 3-phosphate => myo-Inositol. 1D-myo-Inositol 3-phosphate + H2O <=> myo-Inositol + Orthophosphate (R01187, EC 3.1.3.25). Catalysed by myo-inositol-1(or 4)-monophosphatase: HEP87_38360.
- 1-Phosphatidyl-D-myo-inositol => Inositol 1-phosphate. 1-Phosphatidyl-D-myo-inositol + H2O <=> Inositol 1-phosphate + 1,2-Diacyl-sn-glycerol (R03332, EC 3.1.4.3). Catalysed by phospholipase C: HEP87_06735.
- Inositol 1-phosphate => myo-Inositol. Inositol 1-phosphate + H2O <=> myo-Inositol + Orthophosphate (R01185, EC 3.1.3.25). Catalysed by myo-inositol-1(or 4)-monophosphatase: HEP87_38360.
- myo-Inositol <=> 2,4,6/3,5-Pentahydroxycyclohexanone. myo-Inositol + NAD+ <=> 2,4,6/3,5-Pentahydroxycyclohexanone + NADH + H+ (R01183, EC 1.1.1.18). Catalysed by myo-inositol 2-dehydrogenase / D-chiro-inositol 1-dehydrogenase: HEP87_06730, HEP87_40760.
- 2,4,6/3,5-Pentahydroxycyclohexanone <=> 3D-3,5/4-Trihydroxycyclohexane-1,2-dione. 2,4,6/3,5-Pentahydroxycyclohexanone <=> 3D-3,5/4-Trihydroxycyclohexane-1,2-dione + H2O (R02782, EC 4.2.1.44). Catalysed by inosose dehydratase: HEP87_07085, HEP87_20875.
- 3D-3,5/4-Trihydroxycyclohexane-1,2-dione => 5-Deoxy-D-glucuronate. 3D-3,5/4-Trihydroxycyclohexane-1,2-dione + H2O <=> 5-Deoxy-D-glucuronate (R08603, EC 3.7.1.22). Catalysed by 3D-(3,5/4)-trihydroxycyclohexane-1,2-dione acylhydrolase (decyclizing): iolD (HEP87_20855).
- 5-Deoxy-D-glucuronate <=> 2-Deoxy-5-keto-D-gluconic acid (R08503, EC 5.3.1.30). Catalysed by 5-deoxy-glucuronate isomerase: iolB (HEP87_20860).
- 2-Deoxy-5-keto-D-gluconic acid => 2-Deoxy-5-keto-D-gluconic acid 6-phosphate. 2-Deoxy-5-keto-D-gluconic acid + ATP <=> 2-Deoxy-5-keto-D-gluconic acid 6-phosphate + ADP (R05661, EC 2.7.1.92). Catalysed by 5-dehydro-2-deoxygluconokinase: iolC (HEP87_07065), iolC (HEP87_20870).
- 3-Oxopropanoate => Acetyl-CoA. 3-Oxopropanoate + CoA + NAD+ <=> Acetyl-CoA + CO2 + NADH + H+ (R00705, EC 1.2.1.18, 1.2.1.27). Catalysed by malonate-semialdehyde dehydrogenase (acetylating) / methylmalonate-semialdehyde dehydrogenase: HEP87_07045, mmsA (HEP87_20850).
- 3-Oxopropanoate => Acetyl-CoA. 3-Oxopropanoate + CoA + NADP+ <=> Acetyl-CoA + CO2 + NADPH + H+ (R00706, EC 1.2.1.18). Catalysed by malonate-semialdehyde dehydrogenase (acetylating) / methylmalonate-semialdehyde dehydrogenase: HEP87_07045, mmsA.
- Glycerone phosphate => D-Glyceraldehyde 3-phosphate. D-Glyceraldehyde 3-phosphate <=> Glycerone phosphate (R01015, EC 5.3.1.1). Catalysed by triosephosphate isomerase (TIM): tpiA (HEP87_15545).
- 1D-myo-Inositol 3-phosphate => 1-Phosphatidyl-1D-myo-inositol 3-phosphate. 1D-myo-Inositol 3-phosphate + CDP-diacylglycerol <=> 1-Phosphatidyl-1D-myo-inositol 3-phosphate + CMP (R13328, EC 2.7.8.-). Catalysed by phosphatidylinositol phosphate synthase: pgsA (HEP87_12715).
- myo-Inositol 4-phosphate => myo-Inositol. myo-Inositol 4-phosphate + H2O <=> myo-Inositol + Orthophosphate (R01186, EC 3.1.3.25). Catalysed by myo-inositol-1(or 4)-monophosphatase: HEP87_38360.
- D-Glucose 6-phosphate <=> 1D-myo-Inositol 3-phosphate (R07324, EC 5.5.1.4). Catalysed by myo-inositol-1-phosphate synthase: HEP87_27400.
- 1D-chiro-Inositol <=> 1-Keto-D-chiro-inositol. 1D-chiro-Inositol + NAD+ <=> 1-Keto-D-chiro-inositol + NADH + H+ (R09951, EC 1.1.1.369). Catalysed by myo-inositol 2-dehydrogenase / D-chiro-inositol 1-dehydrogenase: HEP87_06730, HEP87_40760.

Other genes on the map
- HEP87_17260: alkaline phosphatase family protein [K21302; EC 3.1.3.64]
- HEP87_51090: alkaline phosphatase family protein [K21302; EC 3.1.3.64]

Name of this pathway: Inositol phosphate metabolism - Streptomyces sp. S1D4-11
KEGG pathway stsd00562
Class: Metabolism > Carbohydrate metabolism
